Model Exported from COBRA Toolbox (emilpaulitz/PCM): MetaCyc:methylerythritol phosphate pathway II
Organism: an organism or community that the file does not name
15 reactions and 9 genes.

1. CDP-ME_kinase, EC 2.7.1.148
   Adenosine 5-triphosphate + 4-Cytidine_5-diphospho-2-C-methyl-D-erythritol + 0.487235 prot_G00624 -> Adenosine 5-diphosphate + H+, proton + 2-Phospho-4-cytidine_5-diphospho-2-C-methyl-D-erythritol  (chloroplast)
   Genes: ATSah_0_2G27460
   Rhea 18437, 18438; KEGG R05634; MetaNetX MNXR153163

2. 1-deoxy-D-xylulose-5-phosphate_isomeroreductase (reversible), EC 1.1.1.267
   Nicotinamide adenine dinucleotide phosphate - reduced + H+, proton + 1-Deoxy-D-xylulose_5-phosphate + 2.72885 prot_G01423 -> Nicotinamide adenine dinucleotide phosphate + 2-C-Methyl-D-erythritol_4-phosphate  (chloroplast)
   Genes: ATSah_0_5G60930
   Rhea 13717, 13718; KEGG R05688; MetaNetX MNXR153413

3. 1-deoxy-D-xylulose-5-phosphate_isomeroreductase, EC 1.1.1.267
   Nicotinamide adenine dinucleotide phosphate + 2-C-Methyl-D-erythritol_4-phosphate + 2.72885 prot_G01423 -> Nicotinamide adenine dinucleotide phosphate - reduced + H+, proton + 1-Deoxy-D-xylulose_5-phosphate  (chloroplast)
   Genes: ATSah_0_5G60930
   Rhea 13717, 13718; KEGG R05688; MetaNetX MNXR153413

4. 1-deoxy-D-xylulose-5-phosphate_synthase, EC 2.2.1.7
   Pyruvate + H+, proton + Glyceraldehyde 3-phosphate + 31.6127 prot_G00721 -> 1-Deoxy-D-xylulose_5-phosphate + CO2, carbon dioxide  (chloroplast)
   Genes: ATSah_0_3G30710
   Rhea 12605, 12606; KEGG R05636; MetaNetX MNXR153417

5. 1-deoxy-D-xylulose-5-phosphate_synthase, EC 2.2.1.7
   Pyruvate + H+, proton + Glyceraldehyde 3-phosphate + 33.4733 prot_G01084 -> 1-Deoxy-D-xylulose_5-phosphate + CO2, carbon dioxide  (chloroplast)
   Genes: ATSah_0_4G23620
   Rhea 12605, 12606; KEGG R05636; MetaNetX MNXR153417

6. (E)-4-hydroxy-3-methylbut-2-enyl-diphosphate synthase, EC 1.17.7.1
   H+, proton + 2 Reduced ferredoxin + 2-C-Methyl-D-erythritol 2 4-cyclodiphosphate + 0.447002 prot_standard -> H2O, water + 2 Oxidized ferredoxin + [PR0101] 1-Hydroxy-2-methyl-2-butenyl_4-diphosphate  (chloroplast)
   KEGG R08689; MetaNetX MNXR196167

7. isopentenyl-diphosphate:ferredoxin oxidoreductase, EC 1.17.7.4
   2 H+, proton + 2 Reduced ferredoxin + [PR0101] 1-Hydroxy-2-methyl-2-butenyl_4-diphosphate + 3.32973 prot_G01129 -> H2O, water + [PR0101] Isopentenyl_diphosphate + 2 Oxidized ferredoxin  (chloroplast)
   Genes: ATSah_0_4G42680
   KEGG R05884; MetaNetX MNXR109914

8. isopentenyl-diphosphate Delta3-Delta2-isomerase, EC 5.3.3.2
   [PR0101] Isopentenyl_diphosphate + 0.000254534 prot_G00687 -> Dimethylallyl_diphosphate  (chloroplast)
   Genes: ATSah_0_3G11860
   Rhea 23284, 23285; KEGG R01123; MetaNetX MNXR100796

9. isopentenyl-diphosphate Delta3-Delta2-isomerase (reversible), EC 5.3.3.2
   Dimethylallyl_diphosphate + 0.000254534 prot_G00687 -> [PR0101] Isopentenyl_diphosphate  (chloroplast)
   Genes: ATSah_0_3G11860
   Rhea 23284, 23285; KEGG R01123; MetaNetX MNXR100796

10. isopentenyl-diphosphate Delta3-Delta2-isomerase, EC 5.3.3.2
   [PR0101] Isopentenyl_diphosphate + 0.000259179 prot_G01479 -> Dimethylallyl_diphosphate  (chloroplast)
   Genes: ATSah_0_5G24080
   Rhea 23284, 23285; KEGG R01123; MetaNetX MNXR100796

11. isopentenyl-diphosphate Delta3-Delta2-isomerase (reversible), EC 5.3.3.2
   Dimethylallyl_diphosphate + 0.000259179 prot_G01479 -> [PR0101] Isopentenyl_diphosphate  (chloroplast)
   Genes: ATSah_0_5G24080
   Rhea 23284, 23285; KEGG R01123; MetaNetX MNXR100796

12. dimethylallyl diphosphate:ferredoxin oxidoreductase, EC 1.17.7.4
   2 H+, proton + 2 Reduced ferredoxin + [PR0101] 1-Hydroxy-2-methyl-2-butenyl_4-diphosphate + 3.32973 prot_G01129 -> H2O, water + 2 Oxidized ferredoxin + Dimethylallyl_diphosphate  (chloroplast)
   Genes: ATSah_0_4G42680
   KEGG R08210; MetaNetX MNXR111778

13. 2-C-methyl-D-erythritol 4-phosphate cytidylyltransferase, EC 2.7.7.60
   H+, proton + 2-C-Methyl-D-erythritol_4-phosphate + Cytidine triphosphate + 0.310545 prot_G00623 -> Diphosphate, Pyrophosphate + 4-Cytidine_5-diphospho-2-C-methyl-D-erythritol  (chloroplast)
   Genes: ATSah_0_2G12830
   Rhea 13429, 13430; KEGG R05633; MetaNetX MNXR153215

14. 2-C-methyl-D-erythritol_4-phosphate_cytidylyltransferase (reversible), EC 2.7.7.60
   Diphosphate, Pyrophosphate + 4-Cytidine_5-diphospho-2-C-methyl-D-erythritol + 0.310545 prot_G00623 -> H+, proton + 2-C-Methyl-D-erythritol_4-phosphate + Cytidine triphosphate  (chloroplast)
   Genes: ATSah_0_2G12830
   Rhea 13429, 13430; KEGG R05633; MetaNetX MNXR153215

15. 2-Phospho-4-(cytidine 5'-diphospho)-2-C-methyl-D-erythritol CMP-lyase (cyclizing), EC 4.6.1.12
   2-Phospho-4-cytidine_5-diphospho-2-C-methyl-D-erythritol + 2.29444 prot_G00125 -> 2-C-Methyl-D-erythritol 2 4-cyclodiphosphate + Cytidine 5-monophosphate  (chloroplast)
   Genes: ATSah_0_1G56630
   Rhea 23864, 23865; KEGG R05637; MetaNetX MNXR188381